Beta-alanine metabolism in Escherichia coli KTE50
Subsystem of AGORA2 Escherichia coli KTE50, a genome-scale metabolic model of Escherichia coli KTE50, version 2.01. It holds 8 reactions and 18 genes.

reaction | equation | compartment | EC | gene rule | PMID
Aminobutyraldehyde Dehydrogenase | 4-Aminobutanal + H2O + NAD+ => 4-Aminobutanoate + 2 H+ + NADH | cytosol | 1.2.1.-, 1.2.1.19, 1.2.1.3 | (WP_001075657.1 or WP_000153502.1 or WP_001587020.1 or WP_000183978.1) or A1S9_RS07610 or (WP_000799961.1 or WP_001289182.1 or A1S9_RS20160) or A1S9_RS07735 | -
4-Aminobutyraldehyde:nad[c]+ oxidoreductase | 4-Aminobutanal + H2O + NADP+ <=> 4-Aminobutanoate + 2 H+ + NADPH | cytosol | 1.2.1.3 | WP_000183978.1 or WP_001075657.1 or WP_000153502.1 or WP_001587020.1 | -
Aspartate 1-Decarboxylase | L-aspartate + H+ => beta-alanine + CO2 | cytosol | 4.1.1.11, 4.1.1.15 | 1182657.3.1791.peg | -
beta-Alanyl-N(pai)-methyl-L-histidine hydrolase | Anserine + H2O <=> 3-Methylhistidine + beta-alanine | cytosol | - | WP_000444561.1 | -
N-(D-1-carboxyethyl)-beta-alanine:NAD+ oxidoreductase(beta-alanine-forming) | beta-Alanopine + H2O + NAD+ <=> beta-alanine + H+ + NADH + Pyruvate | cytosol | - | A1S9_RS14855 or WP_000624375.1 | -
N-Acetyl-beta-alanine amidohydrolase | H2O + N-Acetyl-beta-alanine <=> Acetate + beta-alanine | cytosol | - | WP_001309781.1 or A1S9_RS11640 or WP_000271154.1 | -
beta-Alanyl-CoA cmmonia-lyase | beta-Alanyl-CoA <=> H+ + Ammonium + acryloyl-CoA(4-) | cytosol | - | WP_001230087.1 or A1S9_RS17385 | -
Beta-Aminopropion Aldehyde:NAD+ Oxidoreductase | beta-Aminopropion aldehyde + H2O + NAD+ => beta-alanine + 2 H+ + NADH | cytosol | - | (WP_001587020.1 or WP_000153502.1 or WP_001075657.1 or WP_000183978.1) or A1S9_RS07735 | -

Genes: WP_001075657.1, WP_000153502.1, WP_001587020.1, WP_000183978.1, A1S9_RS07610, WP_000799961.1, WP_001289182.1, A1S9_RS20160, A1S9_RS07735, 1182657.3.1791.peg, WP_001230087.1, A1S9_RS17385, WP_000444561.1, A1S9_RS14855, WP_000624375.1, WP_001309781.1, A1S9_RS11640, WP_000271154.1